Steroid degradation in an organism or community that the file does not name
Subsystem of BPE_RA1 (Devlin-Moyer/macaw), a genome-scale metabolic model of an organism or community that the file does not name. It holds 5 reactions and 13 genes.

1. 3-hydroxy-9,10-secoandrosta-1,3,5(10)-triene-9,17-dione,FMNH2:oxygen oxidoreductase, EC 1.14.14.12
   Oxygen + Reduced FMN + 3-Hydroxy-9,10-secoandrosta-1,3,5(10)-triene-9,17-dione <=> H2O + FMN + 3,4-Dihydroxy-9,10-secoandrosta-1,3,5(10)-triene-9,17-dione  (system)
   Genes: BP3252

2. androstenedione:acceptor Delta1-oxidoreductase, EC 1.3.99.4
   Acceptor + Androstenedione <=> Reduced acceptor + Androsta-1,4-diene-3,17-dione  (system)
   Genes: BP3500 or BP3504

3. epiandrosterone:NAD+ oxidoreductase, EC 1.1.1.51
   NAD+ + Epiandrosterone <=> NADH + H+ + 5alpha-Androstane-3,17-dione  (system)
   Genes: BP1923 or BP1645

4. dehydroepiandrosterone:NAD+ oxidoreductase, EC 1.1.1.51
   NAD+ + Dehydroepiandrosterone <=> NADH + H+ + 5-Androstene-3,17-dione  (system)
   Genes: BP1923 or BP1645

5. 3-[(3aS,4S,7aS)-7a-methyl-1,5-dioxo-octahydro-1H-inden-4-yl]propanoate:CoA ligase (AMP-forming), EC 6.2.1.41
   ATP + CoA + 3-[(3aS,4S,7aS)-7a-Methyl-1,5-dioxo-octahydro-1H-inden-4-yl]propanoate <=> Diphosphate + AMP + 3-[(3aS,4S,7aS)-7a-Methyl-1,5-dioxo-octahydro-1H-inden-4-yl]propanoyl-CoA  (system)
   Genes: BP2811 or BP0532 or BP0624 or BP2870 or BP0778 or BP0329 or BP0930 or BP3246